L_lactis_3A (DriesClose/Validation-PaRMMoSaHN): 8-amino-7-oxononanoate biosynthesis I
Organism: an organism or community that the file does not name
46 reactions and 6 genes.

reaction | equation | compartment | EC | gene rule | PMID
rxn02297_c0: 6-Carboxyhexanoyl-CoA:L-alanine C-carboxyhexanoyltransferase (decarboxylating) | H+ + L-Alanine + Pimeloyl-CoA → CO2 + CoA + 8-Amino-7-oxononanoate | cytosol | 2.3.1.47 | - | -
rxn05324_c0: Dodecanoyl-[acyl-carrier protein]:malonyl-CoA C-acyltransferase(decarboxylating, oxoacyl- and enoyl-reducing) | H+ + NADH + (2E)-Dodecenoyl-[acp] → NAD + Dodecanoyl-ACP | cytosol | 1.3.1.9 | EABAIN_02770 or EABAIN_03965 | -
rxn05345_c0: dodecanoyl-[acyl-carrier-protein]:malonyl-[acyl-carrier-protein] C-acyltransferase (decarboxylating) | H+ + Dodecanoyl-ACP + Malonyl-acyl-carrierprotein- → CO2 + 3-oxotetradecanoyl-acp + ACP | cytosol | 2.3.1.180 | EABAIN_03965 or EABAIN_04180 or EABAIN_04200 | -
rxn05329_c0: (3R)-3-Hydroxybutanoyl-[acyl-carrier-protein] hydro-lyase | (R)-3-Hydroxybutanoyl-[acyl-carrier protein] → H2O + But-2-enoyl-[acyl-carrier protein] | cytosol | 4.2.1.59, 4.2.1.58, 4.2.1.60, 4.2.1.61 | EABAIN_02765 or EABAIN_04210 | -
rxn05322_c0: Butyryl-[acyl-carrier protein]:malonyl-CoA C-acyltransferase(decarboxylating, oxoacyl- and enoyl-reducing) | H+ + NADH + But-2-enoyl-[acyl-carrier protein] → NAD + Butyryl-ACP | cytosol | 1.3.1.9 | EABAIN_02770 or EABAIN_03965 | -
rxn05346_c0: butyryl-[acyl-carrier protein]:malonyl-[acyl-carrier-protein] C-acyltransferase (decarboxylating) | H+ + Butyryl-ACP + Malonyl-acyl-carrierprotein- → CO2 + 3-Oxohexanoyl-[acp] + ACP | cytosol | 2.3.1.180 | EABAIN_03965 or EABAIN_04180 or EABAIN_04200 | -
rxn07981_c0: 3-hydroxyacyl-[acyl-carrier-protein] dehydratase (n-C4:0) | (R)-3-Hydroxyacyl-[acyl-carrier protein] ⇌ H2O + But-2-enoyl-[acyl-carrier protein] | cytosol | 4.2.1.59, 4.2.1.58, 4.2.1.60, 4.2.1.61 | EABAIN_02765 or EABAIN_04210 | -
rxn05330_c0: (3R)-3-Hydroxybutanoyl-[acyl-carrier-protein] hydro-lyase | D-3-Hydroxyhexanoyl-[acp] ⇌ H2O + (2E)-Hexenoyl-[acp] | cytosol | 4.2.1.59, 4.2.1.58, 4.2.1.60, 4.2.1.61 | EABAIN_02765 or EABAIN_03965 or EABAIN_04210 | -
rxn05326_c0: Hexanoyl-[acyl-carrier protein]:malonyl-CoA C-acyltransferase(decarboxylating, oxoacyl- and enoyl-reducing) | H+ + NADH + (2E)-Hexenoyl-[acp] → NAD + Hexanoyl-ACP | cytosol | 1.3.1.9 | EABAIN_02770 or EABAIN_03965 | -
rxn05350_c0: hexanoyl-[acyl-carrier protein]:malonyl-[acyl-carrier-protein] C-acyltransferase (decarboxylating) | H+ + Hexanoyl-ACP + Malonyl-acyl-carrierprotein- → CO2 + 3-oxooctanoyl-acp + ACP | cytosol | 2.3.1.180 | EABAIN_03965 or EABAIN_04180 or EABAIN_04200 | -
rxn05332_c0: (3R)-3-Hydroxypalmitoyl-[acyl-carrier-protein] hydro-lyase | R-3-hydroxypalmitoyl-acyl-carrierprotein- ⇌ H2O + (2E)-Hexadecenoyl-[acp] | cytosol | 4.2.1.59, 4.2.1.58, 4.2.1.60, 4.2.1.61 | EABAIN_02765 or EABAIN_03965 or EABAIN_04210 | -
rxn05328_c0: Hexadecanoyl-[acyl-carrier protein]:malonyl-CoA C-acyltransferase(decarboxylating, oxoacyl- and enoyl-reducing) | H+ + NADH + (2E)-Hexadecenoyl-[acp] → NAD + hexadecanoyl-acp | cytosol | 1.3.1.9 | EABAIN_02770 or EABAIN_03965 | -
rxn08392_c0: trans hexadecenoyl-[acp] reductase | H+ + NADH + (2E)-Hexadecenoyl-[acp] → NAD + Palmitoyl-ACP | cytosol | 1.3.1.9 | EABAIN_02770 | -
rxn08001_c0: 3-oxoacyl-[acyl-carrier-protein] synthase (n-C18:0) | H+ + Malonyl-acyl-carrierprotein- + Palmitoyl-ACP → CO2 + ACP + 3-Oxooctadecanoyl-[acyl-carrier protein] | cytosol | 2.3.1.179, 2.3.1.41 | EABAIN_04200 | -
rxn05333_c0: (3R)-3-Hydroxybutanoyl-[acyl-carrier-protein] hydro-lyase | (R)-3-Hydroxydecanoyl-[acyl-carrier protein] ⇌ H2O + (2E)-Decenoyl-[acp] | cytosol | 4.2.1.59, 4.2.1.58, 4.2.1.60, 4.2.1.61 | EABAIN_02765 or EABAIN_03965 or EABAIN_04210 | -
rxn05327_c0: Decanoyl-[acyl-carrier protein]:malonyl-CoA C-acyltransferase(decarboxylating, oxoacyl- and enoyl-reducing) | H+ + NADH + (2E)-Decenoyl-[acp] → NAD + Decanoyl-ACP | cytosol | 1.3.1.9 | EABAIN_02770 or EABAIN_03965 | -
rxn05348_c0: Decanoyl-[acyl-carrier protein]:malonyl-[acyl-carrier-protein] C-acyltransferase (decarboxylating) | H+ + Decanoyl-ACP + Malonyl-acyl-carrierprotein- → CO2 + 3-oxododecanoyl-acp + ACP | cytosol | 2.3.1.180 | EABAIN_03965 or EABAIN_04180 or EABAIN_04200 | -
rxn05334_c0: (3R)-3-Hydroxybutanoyl-[acyl-carrier-protein] hydro-lyase | (R)-3-Hydroxyoctanoyl-[acyl-carrier protein] → H2O + (2E)-Octenoyl-[acp] | cytosol | 4.2.1.59, 4.2.1.58, 4.2.1.60, 4.2.1.61 | EABAIN_02765 or EABAIN_03965 or EABAIN_04210 | -
rxn05325_c0: Octanoyl-[acyl-carrier protein]:malonyl-CoA C-acyltransferase(decarboxylating, oxoacyl- and enoyl-reducing) | H+ + NADH + (2E)-Octenoyl-[acp] → NAD + Octanoyl-ACP | cytosol | 1.3.1.9 | EABAIN_02770 or EABAIN_03965 | -
rxn05343_c0: Octanoyl-[acyl-carrier protein]:malonyl-[acyl-carrier-protein] C-acyltransferase (decarboxylating) | H+ + Octanoyl-ACP + Malonyl-acyl-carrierprotein- → CO2 + 3-oxodecanoyl-acp + ACP | cytosol | 2.3.1.180 | EABAIN_03965 or EABAIN_04180 or EABAIN_04200 | -
rxn05335_c0: (3R)-3-Hydroxypalmitoyl-[acyl-carrier-protein] hydro-lyase | HMA ⇌ H2O + (2E)-Tetradecenoyl-[acp] | cytosol | 4.2.1.59, 4.2.1.58, 4.2.1.60, 4.2.1.61 | EABAIN_02765 or EABAIN_03965 or EABAIN_04210 | -
rxn05323_c0: Tetradecanoyl-[acyl-carrier protein]:malonyl-CoA C-acyltransferase(decarboxylating, oxoacyl- and enoyl-reducing) | H+ + NADH + (2E)-Tetradecenoyl-[acp] → NAD + Myristoyl-ACP | cytosol | 1.3.1.9 | EABAIN_02770 or EABAIN_03965 | -
rxn05344_c0: Tetradecanoyl-[acyl-carrier protein]:malonyl-[acyl-carrier-protein] C-acyltransferase (decarboxylating) | H+ + Myristoyl-ACP + Malonyl-acyl-carrierprotein- → CO2 + 3-oxohexadecanoyl-acp + ACP | cytosol | 2.3.1.180 | EABAIN_03965 or EABAIN_04180 or EABAIN_04200 | -
rxn05994_c0: acyl-[acyl-carrier-protein]:NAD+ oxidoreductase | H+ + NADH + trans-2,3-Dehydroacyl-[acyl-carrier protein] → NAD + Acyl-[acyl-carrier protein] | cytosol | 1.3.1.9 | EABAIN_02770 | -
rxn06698_c0: (3R)-3-Hydroxypalmitoyl-[acyl-carrier protein] hydro-lyase | R-3-hydroxypalmitoyl-acyl-carrierprotein- ⇌ H2O + 2-Hexadecenoyl-[acyl-carrier protein] | cytosol | 4.2.1.59, 4.2.1.58, 4.2.1.60, 4.2.1.61 | EABAIN_02765 or EABAIN_04210 | -
rxn07579_c0: rxn07579 | H+ + NADH + (2E)-Octadecenoyl-[acp] → NAD + Stearoyl-[acyl-carrier protein] | cytosol | 1.3.1.9 | EABAIN_02770 | -
rxn07976_c0: 3-hydroxyacyl-[acyl-carrier-protein] dehydratase (n-C12:1) | (R)-3-hydroxy-cis-dodec-5-enoyl-[acyl-carrier protein] → H2O + trans-3-cis-5-dodecenoyl-[acyl-carrier protein] | cytosol | 4.2.1.59, 4.2.1.58, 4.2.1.60, 4.2.1.61 | EABAIN_02765 or EABAIN_04210 | -
rxn08386_c0: enoyl-[acyl-carrier-protein] reductase (NADH) (n-C12:1) | H+ + NADH + trans-3-cis-5-dodecenoyl-[acyl-carrier protein] ⇌ NAD + cis-dodec-5-enoyl-[acyl-carrier protein] | cytosol | 1.3.1.9 | EABAIN_02770 | -
rxn07998_c0: 3-oxoacyl-[acyl-carrier-protein] synthase (n-C14:1) | H+ + Malonyl-acyl-carrierprotein- + cis-dodec-5-enoyl-[acyl-carrier protein] → CO2 + ACP + 3-oxo-cis-myristol-7-eoyl-[acyl-carrier protein] | cytosol | 2.3.1.179, 2.3.1.41 | EABAIN_04200 | -
rxn07977_c0: 3-hydroxyacyl-[acyl-carrier-protein] dehydratase (n-C14:1) | (R)-3-hydroxy-cis-myristol-7-eoyl-[acyl-carrier protein] → H2O + trans-3-cis-7-myristoleoyl-[acyl-carrier protein] | cytosol | 4.2.1.59, 4.2.1.58, 4.2.1.60, 4.2.1.61 | EABAIN_02765 or EABAIN_04210 | -
rxn08390_c0: enoyl-[acyl-carrier-protein] reductase (NADH) (n-C14:1) | H+ + NADH + trans-3-cis-7-myristoleoyl-[acyl-carrier protein] ⇌ NAD + Tetradecenoyl-ACP | cytosol | 1.3.1.9 | EABAIN_02770 | -
rxn08000_c0: 3-oxoacyl-[acyl-carrier-protein] synthase (n-C16:1) | H+ + Malonyl-acyl-carrierprotein- + Tetradecenoyl-ACP → CO2 + ACP + 3-oxo-cis-palm-9-eoyl-[acyl-carrier protein] | cytosol | 2.3.1.179, 2.3.1.41 | EABAIN_04200 | -
rxn07978_c0: 3-hydroxyacyl-[acyl-carrier-protein] dehydratase (n-C16:1) | (R)-3-hydroxy-cis-palm-9-eoyl-[acyl-carrier protein] → H2O + trans-3-cis-9-palmitoleoyl-[acyl-carrier protein] | cytosol | 4.2.1.59, 4.2.1.58, 4.2.1.60, 4.2.1.61 | EABAIN_02765 or EABAIN_04210 | -
rxn08394_c0: enoyl-[acyl-carrier-protein] reductase (NADH) (n-C16:1) | H+ + NADH + trans-3-cis-9-palmitoleoyl-[acyl-carrier protein] ⇌ NAD + Hexadecenoyl-ACP | cytosol | 1.3.1.9 | EABAIN_02770 | -
rxn08002_c0: 3-oxoacyl-[acyl-carrier-protein] synthase (n-C18:1) | H+ + Malonyl-acyl-carrierprotein- + Hexadecenoyl-ACP → CO2 + ACP + 3-oxo-cis-vacc-11-enoyl-[acyl-carrier protein] | cytosol | 2.3.1.179, 2.3.1.41 | EABAIN_04200 | -
rxn07979_c0: 3-hydroxyacyl-[acyl-carrier-protein] dehydratase (n-C18:0) | R-3-Hydroxyoctadecanoyl-acyl-carrierprotein- → H2O + trans-octadec-2-enoyl-[acyl-carrier protein] | cytosol | 4.2.1.59, 4.2.1.58, 4.2.1.60, 4.2.1.61 | EABAIN_02765 or EABAIN_04210 | -
rxn07980_c0: 3-hydroxyacyl-[acyl-carrier-protein] dehydratase (n-C18:1) | (R)-3-hydroxy-cis-vacc-11-enoyl-[acyl-carrier protein] → H2O + trans-3-cis-11-vacceoyl-[acyl-carrier protein] | cytosol | 4.2.1.59, 4.2.1.58, 4.2.1.60, 4.2.1.61 | EABAIN_02765 or EABAIN_04210 | -
rxn08398_c0: enoyl-[acyl-carrier-protein] reductase (NADH) (n-C18:1) | H+ + NADH + trans-3-cis-11-vacceoyl-[acyl-carrier protein] ⇌ NAD + Octadecenoyl-ACP | cytosol | 1.3.1.9 | EABAIN_02770 | -
rxn07997_c0: 3-oxoacyl-[acyl-carrier-protein] synthase (n-C12:1) | H+ + Malonyl-acyl-carrierprotein- + cis-dec-3-enoyl-[acyl-carrier protein] → CO2 + ACP + 3-oxo-cis-dodec-5-enoyl-[acyl-carrier protein] | cytosol | 2.3.1.179, 2.3.1.41 | EABAIN_04200 | -
rxn13667_c0: b-ketoacyl synthetase (Iso-C14:0) | 12 H+ + 8 NADPH + 4 Malonyl-acyl-carrierprotein- + Iso-C6:0 ACP → 4 H2O + 4 CO2 + 8 NADP + 4 ACP + Iso-C14:0 ACP | cytosol | 2.3.1.179, 2.3.1.41 | EABAIN_04200 | -
rxn13668_c0: b-ketoacyl synthetase (Iso-C15:0) | 12 H+ + 8 NADPH + 4 Malonyl-acyl-carrierprotein- + Iso-C7:0 ACP → 4 H2O + 4 CO2 + 8 NADP + 4 ACP + iso-C15:0 ACP | cytosol | 2.3.1.179, 2.3.1.41 | EABAIN_04200 | -
rxn13669_c0: b-ketoacyl synthetase (C15:0) | 15 H+ + 10 NADPH + 5 Malonyl-acyl-carrierprotein- + Fatty Acid (n-C5:0 ACP) → 5 H2O + 5 CO2 + 10 NADP + 5 ACP + pentadecanoyl-ACP (n-C15:0ACP) | cytosol | 2.3.1.179, 2.3.1.41 | EABAIN_04200 | -
rxn13671_c0: b-ketoacyl synthetase (Iso-C16:0) | 15 H+ + 10 NADPH + 5 Malonyl-acyl-carrierprotein- + Iso-C6:0 ACP → 5 H2O + 5 CO2 + 10 NADP + 5 ACP + Iso-C16:0 ACP | cytosol | 2.3.1.179, 2.3.1.41 | EABAIN_04200 | -
rxn13673_c0: b-ketoacyl synthetase (C17:0) | 18 H+ + 12 NADPH + 6 Malonyl-acyl-carrierprotein- + Fatty Acid (n-C5:0 ACP) → 6 H2O + 6 CO2 + 12 NADP + 6 ACP + heptadecanoyl-ACP (n-C17:0ACP) | cytosol | 2.3.1.179, 2.3.1.41 | EABAIN_04200 | -
rxn27984_c0: MALONYL-ACPDECARBOX-RXN | H+ + Malonyl-acyl-carrierprotein- → CO2 + Acetyl-ACP | cytosol | 2.3.1.179, 2.3.1.41 | EABAIN_04200 | -
rxn05347_c0: Acyl-[acyl-carrier-protein]:malonyl-[acyl-carrier-protein] C-acyltransferase (decarboxylating) | H+ + Malonyl-acyl-carrierprotein- + Acetyl-ACP → CO2 + Acetoacetyl-ACP + ACP | cytosol | 2.3.1.180 | EABAIN_03965 or EABAIN_04180 or EABAIN_04200 | -